One subsystem of AGORA2 Cutibacterium acnes HL005PA4, a genome-scale metabolic model of Cutibacterium acnes HL005PA4, version 2.01: 10 reactions and 12 genes.

- 2 ATP + L-glutamine + H2O + Bicarbonate → 2 ADP + Carbamoyl phosphate + L-glutamate + 2 H+ + phosphate in the cytosol. Carbamoyl-Phosphate Synthase (Glutamine-Hydrolysing) (EC 6.3.5.5), encoded by 765099.3.1339_1.peg or 765099.3.1340_4.peg.
- L-aspartate + Carbamoyl phosphate → N-Carbamoyl-L-aspartate + H+ + phosphate in the cytosol. aspartate carbamoyltransferase (EC 2.1.3.2), encoded by 765099.3.1342_5.peg.
- (S)-dihydroorotate + H2O ⇌ N-Carbamoyl-L-aspartate + H+ in the cytosol. Dihydroorotase (EC 3.5.2.3), encoded by 765099.3.1341_6.peg.
- ATP + L-glutamine + H2O + UTP → ADP + CTP + L-glutamate + 2 H+ + phosphate in the cytosol. CTP Synthase (Glutamine) (EC 6.3.4.2), encoded by 765099.3.1800_19.peg.
- Orotate + 5-Phospho-alpha-D-ribose 1-diphosphate → Orotidine 5-phosphate + Diphosphate in the cytosol. Orotidine-5-phosphate pyrophosphate phosphoribosyltransferase (EC 2.4.2.10), encoded by 765099.3.1335_13.peg.
- H+ + Orotidine 5-phosphate → CO2 + UMP in the cytosol. Orotidine-5-Phosphate Decarboxylase (EC 4.1.1.23), encoded by 765099.3.1336_14.peg.
- ATP + Uridine → ADP + H+ + UMP in the cytosol. Uridine Kinase (ATP:Uridine) (EC 2.7.1.213, 2.7.1.48), encoded by WP_002515978.1.
- GTP + Uridine → GDP + H+ + UMP in the cytosol. uridine kinase (GTP:Uridine) (EC 2.7.1.48), encoded by WP_002515978.1.
- ITP(3-) + Uridine → H+ + IDP(3-) + UMP in the cytosol. uridine kinase (ITP:Uridine) (EC 2.7.1.48), encoded by WP_002515978.1.
- alpha-D-Ribose 5-phosphate + uracil ⇌ H2O + Pseudouridine 5-phosphate in the cytosol. yUMP synthetase (EC 4.2.1.70), encoded by (HMPREF9597_RS00680 and HMPREF9597_RS01610) or unknown genes and HMPREF9597_RS02715 and HMPREF9597_RS03770 and unknown gene).

Genes: 765099.3.1342_5.peg, 765099.3.1339_1.peg, 765099.3.1340_4.peg, 765099.3.1800_19.peg, 765099.3.1341_6.peg, 765099.3.1336_14.peg, 765099.3.1335_13.peg, WP_002515978.1, HMPREF9597_RS00680, HMPREF9597_RS01610, HMPREF9597_RS02715, HMPREF9597_RS03770

Subsystem: Pyrimidine synthesis